KBase model GCF_000348785.1: Reactions with no subsystem (part 2 of 2)
Organism: Ilumatobacter coccineus YM16-304
210 reactions and 271 genes.

101. 14-methyl-3-oxo-hexa-decanoyl-ACP:NADP+ oxidoreductase, EC 1.1.1.0
   NADPH + H+ + 14-methyl-3-oxo-hexa-decanoyl-ACP <=> NADP + 14-methyl-3-hydroxy-hexa-decanoyl-ACP  (cytosol)
   Genes: YM304_RS20680 and YM304_RS06780 and YM304_RS06940 and YM304_RS01795 and YM304_RS02425 and YM304_RS15380 and YM304_RS10005 and YM304_RS06765 and YM304_RS02670 and YM304_RS06325 and YM304_RS20695 and YM304_RS04370 and YM304_RS12375 and YM304_RS06825 and YM304_RS08620 and YM304_RS01480 and YM304_RS13850 and YM304_RS01395 and YM304_RS00305 and YM304_RS10670 and YM304_RS08625 and YM304_RS20040 and YM304_RS21875 and YM304_RS15700 and YM304_RS08030 and YM304_RS15475 and YM304_RS08585 and YM304_RS02395 and YM304_RS06750 and YM304_RS17050 and YM304_RS11895 and YM304_RS00895 and YM304_RS12340 and YM304_RS08595 and YM304_RS21000 and YM304_RS04265 and YM304_RS07745 and YM304_RS12005

102. 14-methyl-3-hydroxy-hexa-decanoyl-ACP hydro-lyase, EC 4.2.1.0
   14-methyl-3-hydroxy-hexa-decanoyl-ACP => H2O + 14-methyl-trans-hexa-dec-2-enoyl-ACP  (cytosol)

103. 14-methyl-trans-hexa-dec-2-enoyl-ACP:NAD+ oxidoreductase (A-specific), EC 1.3.1.0
   NADH + H+ + 14-methyl-trans-hexa-dec-2-enoyl-ACP => NAD + 14-methyl-hexa-decanoyl-ACP  (cytosol)
   Genes: YM304_RS09840

104. anteisoheptadecanoyl-lipoteichoic acid synthesis (n=24), linked, N-acetylglucosamine substituted, EC 2.7.8.-
   24 UDP-N-acetylglucosamine + Anteisoheptadecanoyllipoteichoic acid (n=24), linked, unsubstituted <=> 24 UDP + Anteisoheptadecanoyllipoteichoic acid (n=24), linked, N-acetyl-D-glucosamine  (cytosol)
   Genes: YM304_RS05295

105. citrate hydroxymutase, EC 4.2.1.3
   Citrate <=> Isocitrate  (cytosol)
   Genes: YM304_RS12215

106. DNA replication
   => DNA replication  (cytosol)
   Genes: YM304_RS18125 and YM304_RS06305 and YM304_RS13470 and YM304_RS08120 and YM304_RS23115 and YM304_RS09005 and YM304_RS00030 and YM304_RS07675 and YM304_RS14505 and YM304_RS09010 and YM304_RS11690 and YM304_RS00035 and YM304_RS00010 and YM304_RS01755 and YM304_RS11410 and YM304_RS12505 and YM304_RS09810 and YM304_RS14750 and YM304_RS10260 and YM304_RS09350 and YM304_RS12500 and YM304_RS21390 and YM304_RS01765 and YM304_RS00005

107. rxn12008, EC 2.5.1.-
   Isopentenyldiphosphate + all-trans-Heptaprenyl diphosphate => PPi + H+ + Farnesylfarnesylgeraniol  (cytosol)
   Genes: YM304_RS02005

108. (E)-octaprenyl-diphosphate:isopentenyl-diphosphate octaprenyltranstransferase, EC 2.5.1.-, 2.5.1.84, 2.5.1.85
   Isopentenyldiphosphate + Farnesylfarnesylgeraniol => PPi + H+ + Solanesyl diphosphate  (cytosol)
   Genes: YM304_RS02005

109. aminopeptidase, EC 3.4.13.18
   H2O + gly-asp-L <=> Glycine + L-Aspartate  (cytosol)
   Genes: (YM304_RS01745 and YM304_RS20280) or YM304_RS14605 or (YM304_RS10180 and YM304_RS07555) or (YM304_RS12280 and YM304_RS05560)

110. Gly-Phe aminopeptidase, EC 3.4.11.2
   H2O + Gly-Phe <=> Glycine + L-Phenylalanine  (cytosol)
   Genes: (YM304_RS01745 and YM304_RS20280) or YM304_RS14605 or (YM304_RS07555 and YM304_RS10180) or (YM304_RS12280 and YM304_RS05560)

111. aminopeptidase, EC 3.4.13.18
   H2O + L-alanylglycine <=> Glycine + L-Alanine  (cytosol)
   Genes: (YM304_RS01745 and YM304_RS20280) or YM304_RS14605 or (YM304_RS07555 and YM304_RS10180) or (YM304_RS12280 and YM304_RS05560)

112. Gly-Try aminopeptidase, EC 3.4.11.2
   H2O + Gly-Tyr <=> Glycine + L-Tyrosine  (cytosol)
   Genes: (YM304_RS01745 and YM304_RS20280) or YM304_RS14605 or (YM304_RS07555 and YM304_RS10180) or (YM304_RS12280 and YM304_RS05560)

113. aminopeptidase, EC 3.4.13.18
   H2O + Gly-Gln <=> Glycine + L-Glutamine  (cytosol)
   Genes: (YM304_RS01745 and YM304_RS20280) or YM304_RS14605 or (YM304_RS10180 and YM304_RS07555) or (YM304_RS12280 and YM304_RS05560)

114. Gly-Cys aminopeptidase, EC 3.4.11.2
   H2O + Gly-Cys <=> Glycine + L-Cysteine  (cytosol)
   Genes: (YM304_RS01745 and YM304_RS20280) or YM304_RS14605 or (YM304_RS07555 and YM304_RS10180) or (YM304_RS12280 and YM304_RS05560)

115. methionyl aminopeptidase
   H2O + gly-glu-L <=> L-Glutamate + Glycine  (cytosol)
   Genes: (YM304_RS01745 and YM304_RS20280) or YM304_RS14605 or (YM304_RS07555 and YM304_RS10180) or (YM304_RS12280 and YM304_RS05560)

116. 10-Formyltetrahydrofolate:L-glutamate ligase (ADP-forming), EC 6.3.2.12, 6.3.2.17
   ATP + L-Glutamate + 10-Formyltetrahydrofolate => ADP + Phosphate + H+ + 10-Formyl-THF-L-glutamate  (cytosol)
   Genes: YM304_RS09180

117. methionyl aminopeptidase
   H2O + ala-L-glu-L <=> L-Glutamate + L-Alanine  (cytosol)
   Genes: (YM304_RS01745 and YM304_RS20280) or YM304_RS14605 or (YM304_RS10180 and YM304_RS07555) or (YM304_RS12280 and YM304_RS05560)

118. 4-Hydroxy-L-glutamate:2-oxoglutarate aminotransferase, EC 2.6.1.23
   2-Oxoglutarate + 4-Hydroxy-L-glutamate <=> L-Glutamate + 4-Hydroxy-2-oxoglutarate  (cytosol)
   Genes: YM304_RS05780 and YM304_RS01280 and YM304_RS09600 and YM304_RS07020 and YM304_RS13295 and YM304_RS10025

119. gamma-glutamyltranspeptidase family protein, EC 2.3.2.2
   L-Glutamate + H+ + L-3-Cyanoalanine => H2O + CO2 + gamma-Glutamyl-3-aminopropiononitrile  (cytosol)
   Genes: YM304_RS12745

120. methionyl aminopeptidase
   H2O + ala-L-Thr-L <=> L-Alanine + L-Threonine  (cytosol)
   Genes: (YM304_RS01745 and YM304_RS20280) or YM304_RS14605 or (YM304_RS07555 and YM304_RS10180) or (YM304_RS12280 and YM304_RS05560)

121. aminopeptidase, EC 3.4.13.18
   H2O + Ala-Gln <=> L-Alanine + L-Glutamine  (cytosol)
   Genes: (YM304_RS01745 and YM304_RS20280) or YM304_RS14605 or (YM304_RS07555 and YM304_RS10180) or (YM304_RS12280 and YM304_RS05560)

122. aminopeptidase, EC 3.4.13.18
   H2O + ala-L-asp-L <=> L-Alanine + L-Aspartate  (cytosol)
   Genes: (YM304_RS01745 and YM304_RS20280) or YM304_RS14605 or (YM304_RS10180 and YM304_RS07555) or (YM304_RS12280 and YM304_RS05560)

123. aminopeptidase, EC 3.4.13.18
   H2O + Ala-His <=> L-Alanine + L-Histidine  (cytosol)
   Genes: (YM304_RS01745 and YM304_RS20280) or YM304_RS14605 or (YM304_RS07555 and YM304_RS10180) or (YM304_RS12280 and YM304_RS05560)

124. methionyl aminopeptidase
   H2O + H+ + met-L-ala-L <=> L-Alanine + L-Methionine  (cytosol)
   Genes: (YM304_RS01745 and YM304_RS20280) or YM304_RS14605 or (YM304_RS07555 and YM304_RS10180) or (YM304_RS12280 and YM304_RS05560)

125. aminopeptidase, EC 3.4.13.18
   H2O + Gly-Met <=> Glycine + L-Methionine  (cytosol)
   Genes: (YM304_RS01745 and YM304_RS20280) or YM304_RS14605 or (YM304_RS07555 and YM304_RS10180) or (YM304_RS12280 and YM304_RS05560)

126. Gly-Leu aminopeptidase, EC 3.4.11.2
   H2O + Gly-Leu <=> Glycine + L-Leucine  (cytosol)
   Genes: (YM304_RS01745 and YM304_RS20280) or YM304_RS14605 or (YM304_RS07555 and YM304_RS10180) or (YM304_RS12280 and YM304_RS05560)

127. methionyl aminopeptidase
   H2O + gly-asn-L <=> Glycine + L-Asparagine  (cytosol)
   Genes: (YM304_RS01745 and YM304_RS20280) or YM304_RS14605 or (YM304_RS10180 and YM304_RS07555) or (YM304_RS12280 and YM304_RS05560)

128. isopentadecanoyl-lipoteichoic acid synthesis (n=24), linked, glucose substituted, EC 2.4.1.52
   24 UDP-glucose + Isopentadecanoyllipoteichoic acid (n=24), linked, unsubstituted <=> 24 UDP + Isopentadecanoyllipoteichoic acid (n=24), linked, glucose substituted  (cytosol)
   Genes: YM304_RS09575

129. NAD kinase (dTTP), EC 2.7.1.23
   NAD + TTP <=> NADP + H+ + dTDP  (cytosol)
   Genes: YM304_RS12460

130. palmitoyl-lipoteichoic acid synthesis (n=24), linked, N-acetylglucosamine substituted, EC 2.7.8.-
   24 UDP-N-acetylglucosamine + Palmitoyllipoteichoic acid (n=24), linked, unsubstituted <=> 24 UDP + Palmitoyllipoteichoic acid (n=24), linked, N-acetyl-D-glucosamine  (cytosol)
   Genes: YM304_RS05295

131. methionyl aminopeptidase
   H2O + gly-pro-L => Glycine + L-Proline  (cytosol)
   Genes: (YM304_RS01745 and YM304_RS20280) or YM304_RS14605 or (YM304_RS07555 and YM304_RS10180) or (YM304_RS12280 and YM304_RS05560)

132. (S)-2-methylbutanoyl-CoA:oxygen 2,3-oxidoreductase, EC 1.3.99.2
   O2 + 2 2-Methylbutyryl-CoA => 2 H2O + 2 Tiglyl-CoA  (cytosol)
   Genes: YM304_RS00255 or (YM304_RS08545 and YM304_RS17085 and YM304_RS00140 and YM304_RS08385 and YM304_RS01455 and YM304_RS09680 and YM304_RS08465 and YM304_RS10610 and YM304_RS06650 and YM304_RS07790 and YM304_RS15320 and YM304_RS08520 and YM304_RS00515 and YM304_RS06635 and YM304_RS07250 and YM304_RS05075 and YM304_RS13340 and YM304_RS13345 and YM304_RS16375 and YM304_RS17110 and YM304_RS16430)

133. FACOAL150(anteiso), EC 6.2.1.3
   ATP + CoA + fa4 => PPi + AMP + fa4coa  (cytosol)
   Genes: YM304_RS13380 and YM304_RS08580 and YM304_RS21020 and YM304_RS07610 and YM304_RS08140 and YM304_RS12090 and YM304_RS19690 and YM304_RS13280 and YM304_RS15655 and YM304_RS18260 and YM304_RS09140 and YM304_RS15585 and YM304_RS03405 and YM304_RS07630 and YM304_RS17650 and YM304_RS01435 and YM304_RS07825 and YM304_RS07875 and YM304_RS12060 and YM304_RS03120 and YM304_RS02660 and YM304_RS08380 and YM304_RS08025 and YM304_RS12920 and YM304_RS12755 and YM304_RS19705 and YM304_RS04415 and YM304_RS04470 and YM304_RS07940 and YM304_RS10715

134. anteisopentadecanoyl-lipoteichoic acid synthesis (n=24), linked, N-acetylglucosamine substituted, EC 2.7.8.-
   24 UDP-N-acetylglucosamine + Anteisopentadecanoyllipoteichoic acid (n=24), linked, unsubstituted <=> 24 UDP + Anteisopentadecanoyllipoteichoic acid (n=24), linked, N-acetyl-D-glucosamine  (cytosol)
   Genes: YM304_RS05295

135. NCAIR synthetase and NCAIR mutase
   ATP + H2CO3 + AIR => ADP + Phosphate + H+ + 5'-Phosphoribosyl-4-carboxy-5-aminoimidazole  (cytosol)
   Genes: YM304_RS20985 and YM304_RS20990

136. FMN-dependent monooxygenase (hexanesulfonate)
   O2 + FMNH2 + hexanesulfonate => H2O + FMN + H+ + Sulfite + hexanal  (cytosol)
   Genes: YM304_RS05120

137. 14-methyl-trans-pentadec-2-enoyl-ACP:NAD+ oxidoreductase (A-specific), EC 1.3.1.0
   NADH + H+ + 14-methyl-trans-pentadec-2-enoyl-ACP => NAD + 14-methyl-pentadecanoyl-ACP  (cytosol)
   Genes: YM304_RS09840

138. Acetyl-CoA:carbon-dioxide ligase (ADP-forming), EC 6.4.1.2
   Acetyl-CoA + Carboxybiotin-carboxyl-carrier protein => Malonyl-CoA + Holo-[carboxylase]  (cytosol)
   Genes: YM304_RS18640 and YM304_RS10635

139. 10-methyl-trans-undec-2-enoyl-ACP:NAD+ oxidoreductase (A-specific), EC 1.3.1.0
   NADH + H+ + 10-methyl-trans-undec-2-enoyl-ACP => NAD + 10-methyl-undecanoyl-ACP  (cytosol)
   Genes: YM304_RS09840

140. 10-methyl-undecanoyl-ACP:malonyl-[acyl-carrier-protein] C-acyltransferase (decarboxylating), EC 2.3.1.0
   Malonyl-acyl-carrierprotein- + 10-methyl-undecanoyl-ACP => CO2 + ACP + 12-methyl-3-oxo-tridecanoyl-ACP  (cytosol)
   Genes: YM304_RS20865 and YM304_RS10675 and YM304_RS10660

141. 12-methyl-3-oxo-tridecanoyl-ACP:NADP+ oxidoreductase, EC 1.1.1.0
   NADPH + H+ + 12-methyl-3-oxo-tridecanoyl-ACP <=> NADP + 12-methyl-3-hydroxy-tridecanoyl-ACP  (cytosol)
   Genes: YM304_RS20680 and YM304_RS06780 and YM304_RS06940 and YM304_RS01795 and YM304_RS02425 and YM304_RS10005 and YM304_RS15380 and YM304_RS06765 and YM304_RS02670 and YM304_RS06325 and YM304_RS20695 and YM304_RS04370 and YM304_RS12375 and YM304_RS06825 and YM304_RS08620 and YM304_RS01480 and YM304_RS10670 and YM304_RS01395 and YM304_RS00305 and YM304_RS13850 and YM304_RS08625 and YM304_RS20040 and YM304_RS21875 and YM304_RS15700 and YM304_RS08030 and YM304_RS15475 and YM304_RS08585 and YM304_RS02395 and YM304_RS06750 and YM304_RS17050 and YM304_RS11895 and YM304_RS00895 and YM304_RS12340 and YM304_RS08595 and YM304_RS21000 and YM304_RS04265 and YM304_RS07745 and YM304_RS12005

142. 6-methyl-trans-hept-2-enoyl-ACP:NAD+ oxidoreductase (A-specific), EC 1.3.1.0
   NADH + H+ + 6-methyl-trans-hept-2-enoyl-ACP => NAD + 6-methyl-heptanoyl-ACP  (cytosol)
   Genes: YM304_RS09840

143. 6-methyl-heptanoyl-ACP:malonyl-[acyl-carrier-protein] C-acyltransferase (decarboxylating), EC 2.3.1.0
   Malonyl-acyl-carrierprotein- + 6-methyl-heptanoyl-ACP => CO2 + ACP + 8-methyl-3-oxo-nonanoyl-ACP  (cytosol)
   Genes: YM304_RS20865 and YM304_RS10675 and YM304_RS10660

144. 8-methyl-3-oxo-nonanoyl-ACP:NADP+ oxidoreductase, EC 1.1.1.0
   NADPH + H+ + 8-methyl-3-oxo-nonanoyl-ACP <=> NADP + 8-methyl-3-hydroxy-nonanoyl-ACP  (cytosol)
   Genes: YM304_RS20680 and YM304_RS06780 and YM304_RS06940 and YM304_RS01795 and YM304_RS02425 and YM304_RS10005 and YM304_RS06765 and YM304_RS15380 and YM304_RS02670 and YM304_RS06325 and YM304_RS08620 and YM304_RS06825 and YM304_RS01480 and YM304_RS10670 and YM304_RS04370 and YM304_RS13850 and YM304_RS12375 and YM304_RS01395 and YM304_RS00305 and YM304_RS20695 and YM304_RS08625 and YM304_RS20040 and YM304_RS21875 and YM304_RS15700 and YM304_RS15475 and YM304_RS08030 and YM304_RS08585 and YM304_RS02395 and YM304_RS06750 and YM304_RS17050 and YM304_RS11895 and YM304_RS00895 and YM304_RS12340 and YM304_RS08595 and YM304_RS21000 and YM304_RS04265 and YM304_RS07745 and YM304_RS12005

145. guanylate kinase (GMP:dATP)
   H+ + dATP + GMP <=> GDP + dADP  (cytosol)
   Genes: YM304_RS10240

146. RNA transcription
   => RNA transcription  (cytosol)
   Genes: YM304_RS04400 and YM304_RS04030 and YM304_RS13415 and YM304_RS21430 and YM304_RS01925 and YM304_RS09340 and YM304_RS07965 and YM304_RS04035 and YM304_RS09385

147. anteisoheptadecanoyl-lipoteichoic acid synthesis (n=24), linked, glucose substituted, EC 2.4.1.52
   24 UDP-glucose + Anteisoheptadecanoyllipoteichoic acid (n=24), linked, unsubstituted <=> 24 UDP + Anteisoheptadecanoyllipoteichoic acid (n=24), linked, glucose substituted  (cytosol)
   Genes: YM304_RS09575

148. Ferrocytochrome-c:oxygen oxidoreductase, EC 1.7.2.1, 1.9.3.1
   O2 + 4 H+ + 4 Cytochrome c2+ <=> 2 H2O + 4 Cytochrome c3+  (cytosol)
   Genes: YM304_RS19370 or (YM304_RS19365 and YM304_RS19385) or YM304_RS19360

149. aldehyde dehydrogenase (aminoacetaldehyde, NAD)
   H2O + NAD + Aminoacetaldehyde => NADH + Glycine + 2 H+  (cytosol)
   Genes: YM304_RS20220 and YM304_RS15850 and YM304_RS15375

150. aminopeptidase, EC 3.4.13.18
   H2O + Ala-Leu => L-Alanine + L-Leucine  (cytosol)
   Genes: (YM304_RS01745 and YM304_RS20280) or YM304_RS14605 or (YM304_RS10180 and YM304_RS07555) or (YM304_RS12280 and YM304_RS05560)

151. myristoyl-lipoteichoic acid synthesis (n=24), linked, glucose substituted, EC 2.4.1.52
   24 UDP-glucose + Myristoyllipoteichoic acid (n=24), linked, unsubstituted <=> 24 UDP + Myristoyllipoteichoic acid (n=24), linked, glucose substituted  (cytosol)
   Genes: YM304_RS09575

152. FACOAL170(anteiso), EC 6.2.1.3
   ATP + CoA + fa12 => PPi + AMP + fa12coa  (cytosol)
   Genes: YM304_RS13380 and YM304_RS08580 and YM304_RS21020 and YM304_RS07610 and YM304_RS08140 and YM304_RS12090 and YM304_RS19690 and YM304_RS13280 and YM304_RS15655 and YM304_RS18260 and YM304_RS09140 and YM304_RS15585 and YM304_RS03405 and YM304_RS17650 and YM304_RS07630 and YM304_RS01435 and YM304_RS07875 and YM304_RS07825 and YM304_RS12060 and YM304_RS03120 and YM304_RS02660 and YM304_RS08380 and YM304_RS08025 and YM304_RS12920 and YM304_RS12755 and YM304_RS19705 and YM304_RS04415 and YM304_RS04470 and YM304_RS07940 and YM304_RS10715

153. Protein biosynthesis
   => Protein biosynthesis  (cytosol)
   Genes: YM304_RS05165 and YM304_RS19830 and YM304_RS08060 and YM304_RS23510 and YM304_RS04005 and YM304_RS06675 and YM304_RS10280 and YM304_RS14460 and YM304_RS10350 and YM304_RS09115 and YM304_RS09990 and YM304_RS04160 and YM304_RS12495 and YM304_RS04205 and YM304_RS10445 and YM304_RS04215 and YM304_RS04405 and YM304_RS04195 and YM304_RS23400 and YM304_RS19825 and YM304_RS04115 and YM304_RS04190 and YM304_RS04170 and YM304_RS10325 and YM304_RS03985 and YM304_RS21380 and YM304_RS19345 and YM304_RS13315 and YM304_RS09370 and YM304_RS04395 and YM304_RS04240 and YM304_RS05225 and YM304_RS04385 and YM304_RS04080 and YM304_RS09775 and YM304_RS16955 and YM304_RS09860 and YM304_RS04155 and YM304_RS17525 and YM304_RS04235 and YM304_RS16950 and YM304_RS10355 and YM304_RS04380 and YM304_RS04165 and YM304_RS16565 and YM304_RS10140 and YM304_RS04225 and YM304_RS04150 and YM304_RS09390 and YM304_RS04220 and YM304_RS16960 and YM304_RS04210 and YM304_RS07635 and YM304_RS04185 and YM304_RS13790 and YM304_RS04245 and YM304_RS04180 and YM304_RS09985 and YM304_RS05390 and YM304_RS04075 and YM304_RS09260 and YM304_RS17485 and YM304_RS04230 and YM304_RS04430 and YM304_RS10330 and YM304_RS04200 and YM304_RS04390 and YM304_RS10530 and YM304_RS04000 and YM304_RS04425 and YM304_RS18885 and YM304_RS09245

154. Poly(glycerol-phosphate) alpha-glucosyltransferase, EC 2.4.1.52
   45 UDP-glucose + Prenol-45n teichoic acid <=> 45 UDP + Prenol-45n teichoic acid-glucose substituted  (cytosol)
   Genes: YM304_RS09575

155. FMNH2-dependent monooxygenase (butanesulfonate), EC 1.14.14.5
   O2 + FMNH2 + butanesulfonate => H2O + FMN + H+ + Sulfite + Butanal  (cytosol)
   Genes: YM304_RS05120

156. acyl-CoA dehydrogenase (decanoyl-CoA)
   NADH + H+ + (2E)-Decenoyl-CoA => NAD + Decanoyl-CoA  (cytosol)
   Genes: YM304_RS00255

157. anteisopentadecanoyl-lipoteichoic acid synthesis (n=24), linked, glucose substituted, EC 2.4.1.52
   24 UDP-glucose + Anteisopentadecanoyllipoteichoic acid (n=24), linked, unsubstituted <=> 24 UDP + Anteisopentadecanoyllipoteichoic acid (n=24), linked, glucose substituted  (cytosol)
   Genes: YM304_RS09575

158. ATP:D-fructose 6-phosphotransferase, EC 2.7.1.1, 2.7.1.4
   ATP + D-Fructose <=> ADP + H+ + D-fructose-6-phosphate  (cytosol)
   Genes: YM304_RS05565 and YM304_RS01535

159. D-mannose-6-phosphate aldose-ketose-isomerase, EC 5.3.1.8
   D-mannose-6-phosphate <=> D-fructose-6-phosphate  (cytosol)
   Genes: YM304_RS13750

160. D-glucose-6-phosphate aldose-ketose-isomerase, EC 5.3.1.9
   D-glucose-6-phosphate <=> D-fructose-6-phosphate  (cytosol)
   Genes: YM304_RS15390

161. 2-Acetolactate methylmutase, EC 5.4.99.3
   ALCTT <=> 2-Oxo-3-hydroxyisovalerate  (cytosol)
   Genes: YM304_RS05735

162. 3-Oxooctodecanoyl-ACP:malonyl-[acyl-carrier-protein] C-acyltransferase (decarboxylating), EC 2.3.1.0
   hexadecanoyl-acp + Malonyl-acyl-carrierprotein- => CO2 + ACP + 3-Oxooctodecanoyl-ACP  (cytosol)
   Genes: YM304_RS20865 and YM304_RS10675 and YM304_RS10660

163. 3-Hydroxyoctodecanoyl-ACP:NADP+ oxidoreductase, EC 1.1.1.0
   NADPH + H+ + 3-Oxooctodecanoyl-ACP <=> NADP + 3-Hydroxyoctodecanoyl-ACP  (cytosol)
   Genes: YM304_RS20680 and YM304_RS06780 and YM304_RS06940 and YM304_RS01795 and YM304_RS02425 and YM304_RS10005 and YM304_RS15380 and YM304_RS06765 and YM304_RS02670 and YM304_RS06325 and YM304_RS20695 and YM304_RS04370 and YM304_RS12375 and YM304_RS06825 and YM304_RS08620 and YM304_RS13850 and YM304_RS10670 and YM304_RS01395 and YM304_RS00305 and YM304_RS01480 and YM304_RS08625 and YM304_RS20040 and YM304_RS21875 and YM304_RS15700 and YM304_RS08030 and YM304_RS15475 and YM304_RS08585 and YM304_RS02395 and YM304_RS06750 and YM304_RS17050 and YM304_RS11895 and YM304_RS00895 and YM304_RS12340 and YM304_RS08595 and YM304_RS21000 and YM304_RS04265 and YM304_RS07745 and YM304_RS12005

164. isopentadecanoyl-lipoteichoic acid synthesis (n=24), linked, N-acetylglucosamine substituted, EC 2.7.8.-
   24 UDP-N-acetylglucosamine + Isopentadecanoyllipoteichoic acid (n=24), linked, unsubstituted <=> 24 UDP + Isopentadecanoyllipoteichoic acid (n=24), linked, N-acetyl-D-glucosamine  (cytosol)
   Genes: YM304_RS05295

165. rxn04132
   H2O + 5-Hydroxyisourate => CO2 + H+ + (R)-Allantoin  (cytosol)

166. isoheptadecanoyl-lipoteichoic acid synthesis (n=24), linked, N-acetylglucosamine substituted, EC 2.7.8.-
   24 UDP-N-acetylglucosamine + Isoheptadecanoyllipoteichoic acid (n=24), linked, unsubstituted <=> 24 UDP + Isoheptadecanoyllipoteichoic acid (n=24), linked, N-acetyl-D-glucosamine  (cytosol)
   Genes: YM304_RS05295

167. FACOAL140(ISO), EC 6.2.1.3
   ATP + CoA + fa1 => PPi + AMP + fa1coa  (cytosol)
   Genes: YM304_RS13380 and YM304_RS08580 and YM304_RS21020 and YM304_RS07610 and YM304_RS08140 and YM304_RS12090 and YM304_RS19690 and YM304_RS13280 and YM304_RS15655 and YM304_RS18260 and YM304_RS09140 and YM304_RS15585 and YM304_RS03405 and YM304_RS07630 and YM304_RS17650 and YM304_RS01435 and YM304_RS07875 and YM304_RS07825 and YM304_RS12060 and YM304_RS03120 and YM304_RS02660 and YM304_RS08380 and YM304_RS08025 and YM304_RS12920 and YM304_RS12755 and YM304_RS19705 and YM304_RS04415 and YM304_RS04470 and YM304_RS07940 and YM304_RS10715

168. isotetradecanoyl-lipoteichoic acid synthesis (n=24), linked, glucose substituted, EC 2.4.1.52
   24 UDP-glucose + Isotetradecanoyllipoteichoic acid (n=24), linked, unsubstituted <=> 24 UDP + Isotetradecanoyllipoteichoic acid (n=24), linked, glucose substituted  (cytosol)
   Genes: YM304_RS09575

169. beta-glucosidase (methyl-alpha-D-glucoside), EC 3.2.1.21
   H2O + alpha-Methyl-D-glucoside <=> D-Glucose + Methanol  (cytosol)
   Genes: YM304_RS18215 and YM304_RS13585 and YM304_RS20620

170. beta-glucosidase, EC 3.2.1.21
   H2O + beta-Methylglucoside <=> D-Glucose + Methanol  (cytosol)
   Genes: YM304_RS18215 and YM304_RS13585 and YM304_RS20620

171. 4-methyl-trans-pent-2-enoyl-ACP:NAD+ oxidoreductase (A-specific), EC 1.3.1.0
   NADH + H+ + 4-methyl-trans-pent-2-enoyl-ACP => NAD + 4-methyl-pentanoyl-ACP  (cytosol)
   Genes: YM304_RS09840

172. 4-methyl-pentanoyl-ACP:malonyl-[acyl-carrier-protein] C-acyltransferase (decarboxylating), EC 2.3.1.0
   Malonyl-acyl-carrierprotein- + 4-methyl-pentanoyl-ACP => CO2 + ACP + 6-methyl-3-oxo-heptanoyl-ACP  (cytosol)
   Genes: YM304_RS20865 and YM304_RS10675 and YM304_RS10660

173. 6-methyl-3-oxo-heptanoyl-ACP:NADP+ oxidoreductase, EC 1.1.1.0
   NADPH + H+ + 6-methyl-3-oxo-heptanoyl-ACP <=> NADP + 6-methyl-3-hydroxy-heptanoyl-ACP  (cytosol)
   Genes: YM304_RS20680 and YM304_RS06780 and YM304_RS06940 and YM304_RS01795 and YM304_RS02425 and YM304_RS15380 and YM304_RS06765 and YM304_RS10005 and YM304_RS02670 and YM304_RS06325 and YM304_RS06825 and YM304_RS08620 and YM304_RS01480 and YM304_RS10670 and YM304_RS20695 and YM304_RS13850 and YM304_RS12375 and YM304_RS04370 and YM304_RS00305 and YM304_RS01395 and YM304_RS08625 and YM304_RS20040 and YM304_RS21875 and YM304_RS15700 and YM304_RS08030 and YM304_RS15475 and YM304_RS08585 and YM304_RS02395 and YM304_RS06750 and YM304_RS17050 and YM304_RS11895 and YM304_RS00895 and YM304_RS12340 and YM304_RS08595 and YM304_RS21000 and YM304_RS04265 and YM304_RS07745 and YM304_RS12005

174. 12-methyl-trans-tridec-2-enoyl-ACP:NAD+ oxidoreductase (A-specific), EC 1.3.1.0
   NADH + H+ + 12-methyl-trans-tridec-2-enoyl-ACP => NAD + 12-methyl-tridecanoyl-ACP  (cytosol)
   Genes: YM304_RS09840

175. 12-methyl-tridecanoyl-ACP:malonyl-[acyl-carrier-protein] C-acyltransferase (decarboxylating), EC 2.3.1.0
   Malonyl-acyl-carrierprotein- + 12-methyl-tridecanoyl-ACP => CO2 + ACP + 14-methyl-3-oxo-pentadecanoyl-ACP  (cytosol)
   Genes: YM304_RS20865 and YM304_RS10675 and YM304_RS10660

176. 14-methyl-3-oxo-pentadecanoyl-ACP:NADP+ oxidoreductase, EC 1.1.1.0
   NADPH + H+ + 14-methyl-3-oxo-pentadecanoyl-ACP <=> NADP + 14-methyl-3-hydroxy-pentadecanoyl-ACP  (cytosol)
   Genes: YM304_RS20680 and YM304_RS06780 and YM304_RS06940 and YM304_RS01795 and YM304_RS02425 and YM304_RS15380 and YM304_RS06765 and YM304_RS10005 and YM304_RS02670 and YM304_RS06325 and YM304_RS06825 and YM304_RS08620 and YM304_RS01480 and YM304_RS10670 and YM304_RS20695 and YM304_RS13850 and YM304_RS12375 and YM304_RS04370 and YM304_RS00305 and YM304_RS01395 and YM304_RS08625 and YM304_RS20040 and YM304_RS21875 and YM304_RS15700 and YM304_RS08030 and YM304_RS15475 and YM304_RS08585 and YM304_RS02395 and YM304_RS06750 and YM304_RS17050 and YM304_RS11895 and YM304_RS00895 and YM304_RS12340 and YM304_RS08595 and YM304_RS21000 and YM304_RS04265 and YM304_RS07745 and YM304_RS12005

177. Glycerone phosphate phosphohydrolase (alkaline optimum), EC 3.1.3.1, 3.1.3.2
   H2O + Glycerone-phosphate => Phosphate + Glycerone  (cytosol)
   Genes: YM304_RS03775 and YM304_RS19745 and YM304_RS22970 and YM304_RS00845

178. glycerol-3-phosphate: acyl-coa acyltransferase (16:0), EC 2.3.1.15
   H+ + Glycerol-3-phosphate + Palmitoyl-CoA => CoA + 1-hexadecanoyl-sn-glycerol 3-phosphate  (cytosol)
   Genes: YM304_RS23210 and YM304_RS09330 and YM304_RS17635 and YM304_RS18770

179. palmitoyl-1-acylglycerol-3-phosphate O-acyltransferase, EC 2.3.1.51
   Palmitoyl-CoA + 1-hexadecanoyl-sn-glycerol 3-phosphate => CoA + 1,2-dihexadecanoyl-sn-glycerol 3-phosphate  (cytosol)
   Genes: YM304_RS11130 and YM304_RS04620 and YM304_RS22790 and YM304_RS09855 and YM304_RS22375

180. 4a-hydroxytetrahydrobiopterin hydro-lyase, EC 4.2.1.96
   4a-Hydroxytetrahydrobiopterin <=> H2O + Dihydrobiopterin  (cytosol)
   Genes: YM304_RS07410

181. FACOAL170(ISO), EC 6.2.1.3
   ATP + CoA + fa11 => PPi + AMP + fa11coa  (cytosol)
   Genes: YM304_RS13380 and YM304_RS08580 and YM304_RS21020 and YM304_RS07610 and YM304_RS08140 and YM304_RS12090 and YM304_RS19690 and YM304_RS13280 and YM304_RS15655 and YM304_RS18260 and YM304_RS09140 and YM304_RS15585 and YM304_RS03405 and YM304_RS17650 and YM304_RS07630 and YM304_RS01435 and YM304_RS07825 and YM304_RS07875 and YM304_RS12060 and YM304_RS03120 and YM304_RS02660 and YM304_RS08380 and YM304_RS08025 and YM304_RS12920 and YM304_RS12755 and YM304_RS19705 and YM304_RS04415 and YM304_RS04470 and YM304_RS07940 and YM304_RS10715

182. isohexadecanoyl-lipoteichoic acid synthesis (n=24), linked, glucose substituted, EC 2.4.1.52
   24 UDP-glucose + Isohexadecanoyllipoteichoic acid (n=24), linked, unsubstituted <=> 24 UDP + Isohexadecanoyllipoteichoic acid (n=24), linked, glucose substituted  (cytosol)
   Genes: YM304_RS09575

183. isoheptadecanoyl-lipoteichoic acid synthesis (n=24), linked, glucose substituted, EC 2.4.1.52
   24 UDP-glucose + Isoheptadecanoyllipoteichoic acid (n=24), linked, unsubstituted <=> 24 UDP + Isoheptadecanoyllipoteichoic acid (n=24), linked, glucose substituted  (cytosol)
   Genes: YM304_RS09575

184. stearoyl-lipoteichoic acid synthesis (n=24), linked, N-acetylglucosamine substituted, EC 2.7.8.-
   24 UDP-N-acetylglucosamine + Stearoyllipoteichoic acid (n=24), linked, unsubstituted <=> 24 UDP + Stearoyllipoteichoic acid (n=24), linked, N-acetyl-D-glucosamine  (cytosol)
   Genes: YM304_RS05295

185. FACOAL150(ISO), EC 6.2.1.3
   ATP + CoA + fa3 => PPi + AMP + fa3coa  (cytosol)
   Genes: YM304_RS13380 and YM304_RS08580 and YM304_RS21020 and YM304_RS07610 and YM304_RS08140 and YM304_RS12090 and YM304_RS19690 and YM304_RS13280 and YM304_RS15655 and YM304_RS18260 and YM304_RS09140 and YM304_RS15585 and YM304_RS03405 and YM304_RS07630 and YM304_RS17650 and YM304_RS01435 and YM304_RS07875 and YM304_RS07825 and YM304_RS12060 and YM304_RS03120 and YM304_RS02660 and YM304_RS08380 and YM304_RS08025 and YM304_RS12920 and YM304_RS12755 and YM304_RS19705 and YM304_RS04415 and YM304_RS04470 and YM304_RS07940 and YM304_RS10715

186. Dihydrolipoamide:NAD+ oxidoreductase, EC 1.8.1.4
   NAD + Dihydrolipoamide <=> NADH + H+ + Lipoamide  (cytosol)
   Genes: YM304_RS14880 and YM304_RS14450

187. isohexadecanoyl-lipoteichoic acid synthesis (n=24), linked, N-acetylglucosamine substituted, EC 2.7.8.-
   24 UDP-N-acetylglucosamine + Isohexadecanoyllipoteichoic acid (n=24), linked, unsubstituted <=> 24 UDP + Isohexadecanoyllipoteichoic acid (n=24), linked, N-acetyl-D-glucosamine  (cytosol)
   Genes: YM304_RS05295

188. 8-methyl-trans-non-2-enoyl-ACP:NAD+ oxidoreductase (A-specific), EC 1.3.1.0
   NADH + H+ + 8-methyl-trans-non-2-enoyl-ACP => NAD + 8-methyl-nonanoyl-ACP  (cytosol)
   Genes: YM304_RS09840

189. 8-methyl-nonanoyl-ACP:malonyl-[acyl-carrier-protein] C-acyltransferase (decarboxylating), EC 2.3.1.0
   Malonyl-acyl-carrierprotein- + 8-methyl-nonanoyl-ACP => CO2 + ACP + 10-methyl-3-oxo-undecanoyl-ACP  (cytosol)
   Genes: YM304_RS20865 and YM304_RS10675 and YM304_RS10660

190. 10-methyl-3-oxo-undecanoyl-ACP:NADP+ oxidoreductase, EC 1.1.1.0
   NADPH + H+ + 10-methyl-3-oxo-undecanoyl-ACP <=> NADP + 10-methyl-3-hydroxy-undecanoyl-ACP  (cytosol)
   Genes: YM304_RS20680 and YM304_RS06780 and YM304_RS06940 and YM304_RS01795 and YM304_RS02425 and YM304_RS15380 and YM304_RS06765 and YM304_RS10005 and YM304_RS02670 and YM304_RS06325 and YM304_RS08620 and YM304_RS06825 and YM304_RS01480 and YM304_RS10670 and YM304_RS12375 and YM304_RS13850 and YM304_RS20695 and YM304_RS01395 and YM304_RS00305 and YM304_RS04370 and YM304_RS08625 and YM304_RS20040 and YM304_RS21875 and YM304_RS15700 and YM304_RS08030 and YM304_RS15475 and YM304_RS08585 and YM304_RS02395 and YM304_RS06750 and YM304_RS17050 and YM304_RS11895 and YM304_RS00895 and YM304_RS12340 and YM304_RS08595 and YM304_RS21000 and YM304_RS04265 and YM304_RS07745 and YM304_RS12005

191. 1,4-alpha-glucan-branching enzyme
   Phosphate + Glycogen <=> Glucose-1-phosphate + glycogen(n-1)  (cytosol)
   Genes: YM304_RS05420

192. acyl-CoA dehydrogenase (dodecanoyl-CoA)
   NADH + H+ + (2E)-Dodecenoyl-CoA => NAD + Lauroyl-CoA  (cytosol)
   Genes: YM304_RS00255

193. rxn04133
   H2O + 5-Hydroxyisourate => CO2 + H+ + Allantoin  (cytosol)

194. Nomega,Nomega'-dimethyl-L-arginine dimethylamidohydrolase, EC 3.5.3.18
   H2O + NG,NG-Dimethyl-L-arginine => Citrulline + (CH3)2NH  (cytosol)
   Genes: YM304_RS03320

195. Acetamide amidohydrolase, EC 3.5.1.4
   H2O + Acetamide => NH3 + Acetate  (cytosol)
   Genes: YM304_RS07030

196. stearoyl-lipoteichoic acid synthesis (n=24), linked, glucose substituted, EC 2.4.1.52
   24 UDP-glucose + Stearoyllipoteichoic acid (n=24), linked, unsubstituted <=> 24 UDP + Stearoyllipoteichoic acid (n=24), linked, glucose substituted  (cytosol)
   Genes: YM304_RS09575

197. myristoyl-lipoteichoic acid synthesis (n=24), linked, N-acetylglucosamine substituted, EC 2.7.8.-
   24 UDP-N-acetylglucosamine + Myristoyllipoteichoic acid (n=24), linked, unsubstituted <=> 24 UDP + Myristoyllipoteichoic acid (n=24), linked, N-acetyl-D-glucosamine  (cytosol)
   Genes: YM304_RS05295

198. trans-Octodec-2-enoyl-ACP:NAD+ oxidoreductase (A-specific), EC 1.3.1.0
   NADH + H+ + trans-Octodec-2-enoyl-ACP => NAD + Octodecanoyl-ACP  (cytosol)
   Genes: YM304_RS09840

199. 2-Methylpropanoyl-CoA:oxygen 2,3-oxidoreductase, EC 1.3.99.2
   O2 + 2 Isobutyryl-CoA => 2 H2O + 2 Methacrylyl-CoA  (cytosol)
   Genes: YM304_RS08545 and YM304_RS01455 and YM304_RS08385 and YM304_RS00140 and YM304_RS17085 and YM304_RS09680 and YM304_RS08465 and YM304_RS10610 and YM304_RS06650 and YM304_RS07790 and YM304_RS15320 and YM304_RS08520 and YM304_RS00515 and YM304_RS06635 and YM304_RS07250 and YM304_RS05075 and YM304_RS13340 and YM304_RS13345 and YM304_RS16375 and YM304_RS17110 and YM304_RS16430

200. isotetradecanoyl-lipoteichoic acid synthesis (n=24), linked, N-acetylglucosamine substituted, EC 2.7.8.-
   24 UDP-N-acetylglucosamine + Isotetradecanoyllipoteichoic acid (n=24), linked, unsubstituted <=> 24 UDP + Isotetradecanoyllipoteichoic acid (n=24), linked, N-acetyl-D-glucosamine  (cytosol)
   Genes: YM304_RS05295

201. stearoyl-cardiolipin synthase
   2 Phosphatidylglycerol dioctadecanoyl => Glycerol + Stearoylcardiolipin (B. subtilis)  (cytosol)

202. 2-octaprenyl-6-methoxyphenol hydroxylase
   O2 + 2-Octaprenyl-6-methoxyphenol => H2O + 2-Octaprenyl-6-methoxy-1,4-benzoquinone  (cytosol)

203. Adenosine 3',5'-bisphosphate 3'-phosphohydrolase, EC 3.1.3.7
   H2O + Adenosine 3-5-bisphosphate => Phosphate + AMP  (cytosol)

204. S-Adenosyl-L-methionine hydrolase, EC 3.3.1.2
   H+ + 5-Methylthioadenosine + L-Homoserine => H2O + S-Adenosyl-L-methionine  (cytosol)

205. alpha-D-Glucose-1-phosphate:alpha-D-glucose-1-phosphate 4-alpha-D-glucosyltransferase (dephosphorylating), EC 2.4.1.139
   2 Phosphate + Maltose => H2O + 2 Glucose-1-phosphate  (cytosol)

206. peptide-methionine:thioredoxin-disulfide S-oxidoreductase, EC 1.8.4.12
   H2O + trdox + Peptide-L-methionine <=> trdrd + Peptide-L-methionine (R)-S-oxide  (cytosol)
   Genes: YM304_RS06045

207. hydrogen peroxide reductase (thioredoxin), EC 1.11.1.-
   H2O2 + trdrd => 2 H2O + trdox  (cytosol)
   Genes: YM304_RS21485 and YM304_RS02205

208. 2-Acetolactate pyruvate-lyase (carboxylating), EC 2.2.1.6
   TPP + ALCTT <=> Pyruvate + 2-Hydroxyethyl-ThPP  (cytosol)
   Genes: YM304_RS05725 and YM304_RS05730

209. 3-deoxy-D-manno-octulosonate D-arabinose-lyase (pyruvate-forming), EC 4.1.2.23
   Pyruvate + D-Arabinose => KDO  (cytosol)

210. (S)-2-Aceto-2-hydroxybutanoate pyruvate-lyase (carboxylating), EC 2.2.1.6
   2-Oxobutyrate + 2-Hydroxyethyl-ThPP <=> TPP + 2-Aceto-2-hydroxybutanoate  (cytosol)
   Genes: YM304_RS05725 and YM304_RS05730